# De Novo Triacylglycerol Biosynthesis TG(18:1(11Z)/20:5(5Z,8Z,11Z,14Z,17Z)/22:5(4Z,7Z,10Z,13Z,16Z)) (SMP0075076, PW076092)

Organism: Bos taurus
Category: Metabolic

## Reactions
1. NADH + Dihydroxyacetone phosphate + Hydrogen Ion => NAD + Glycerol 3-phosphate; enzyme: Glycerol-3-phosphate dehydrogenase [NAD(+)], cytoplasmic (GPD1)
2. Glycerol 3-phosphate + cis-Vaccenoyl-CoA => Coenzyme A + LPA(18:1(11Z)/0:0); enzyme: Dihydroxyacetone phosphate acyltransferase (GNPAT)
3. Transport: LPA(18:1(11Z)/0:0) [Mitochondrial Outer Membrane] => LPA(18:1(11Z)/0:0) [Endoplasmic Reticulum Membrane]
4. Eicosapentaenoyl-CoA + LPA(18:1(11Z)/0:0) => Coenzyme A + PA(18:1(11Z)/20:5(5Z,8Z,11Z,14Z,17Z)); enzyme: 1-acyl-sn-glycerol-3-phosphate acyltransferase alpha (AGPAT1)
5. Water + PA(18:1(11Z)/20:5(5Z,8Z,11Z,14Z,17Z)) => DG(18:1(11Z)/20:5(5Z,8Z,11Z,14Z,17Z)/0:0) + Phosphate; enzyme: Lipin 1 (LPIN1)
6. Osbondoyl-CoA + DG(18:1(11Z)/20:5(5Z,8Z,11Z,14Z,17Z)/0:0) => Coenzyme A + TG(18:1(11Z)/20:5(5Z,8Z,11Z,14Z,17Z)/22:5(4Z,7Z,10Z,13Z,16Z)); enzyme: Diacylglycerol O-acyltransferase 1 (DGAT1)

## Linked pathways
Glycolysis via Dihydroxyacetone phosphate

## Proteins
Glycerol-3-phosphate dehydrogenase [NAD(+)], cytoplasmic (GPD1, Q5EA88); Dihydroxyacetone phosphate acyltransferase (GNPAT, A4IF87); Lipin 1 (LPIN1, E1BPE8); Diacylglycerol O-acyltransferase 1 (DGAT1, Q8MK44); 1-acyl-sn-glycerol-3-phosphate acyltransferase alpha (AGPAT1, Q95JH2)

## Metabolites
Coenzyme A; DG(18:1(11Z)/20:5(5Z,8Z,11Z,14Z,17Z)/0:0); Dihydroxyacetone phosphate; Eicosapentaenoyl-CoA; Glycerol 3-phosphate; Hydrogen Ion; LPA(18:1(11Z)/0:0); NAD; NADH; Osbondoyl-CoA; PA(18:1(11Z)/20:5(5Z,8Z,11Z,14Z,17Z)); Phosphate; TG(18:1(11Z)/20:5(5Z,8Z,11Z,14Z,17Z)/22:5(4Z,7Z,10Z,13Z,16Z)); Water; cis-Vaccenoyl-CoA

## Summary
A triglyceride (TG, triacylglycerol, TAG, or triacylglyceride) is an ester derived from glycerol and three fatty acids. Triglycerides are the main constituents of body fat in humans and other animals, as well as vegetable fat. They are also present in the blood to enable the bidirectional transference of adipose fat and blood glucose from the liver, and are a major component of human skin oils (Wikipedia). De novo biosynthesis of triglycerides is also known as the phosphatidic acid pathway, and it is mainly associated with the liver and adipose tissue. All membrane-localized enzymes are coloured dark green in the image. First, dihydroxyacetone phosphate (or glycerone phosphate) from glycolysis is used by the cytosolic enzyme glycerol-3-phosphate dehydrogenase [NAD(+)] to synthesize sn-glycerol 3-phosphate. Second, the mitochondrial outer membrane enzyme glycerol-3-phosphate acyltransferase esterifies an acyl-group to the sn-1 position of sn-glycerol 3-phosphate to form 1-acyl-sn-glycerol 3-phosphate (lysophosphatidic acid or LPA). The next three steps are localized to the endoplasmic reticulum membrane. The enzyme 1-acyl-sn-glycerol-3-phosphate acyltransferase converts LPA into phosphatidic acid (1,2-diacyl-sn-glycerol 3-phosphate) by esterifying an acyl-group to the sn-2 position of the glycerol backbone. Next, magnesium-dependent phosphatidate phosphatase catalyzes the conversion of phosphatidic acid into diacylglycerol. Last, the enzyme diacylglycerol O-acyltransferase synthesizes triacylglycerol from diacylglycerol and a fatty acyl-CoA.